Glyoxylate and dicarboxylate metabolism in Rudanella lutea DSM 19387
Subsystem of EMBL GEMs Rudanella lutea DSM 19387, a genome-scale metabolic model of Rudanella lutea DSM 19387. It holds 3 reactions and 2 genes.
The model file names no subsystems; reactions are grouped by the subsystem or pathway that their identifiers have in BiGG, VMH, KEGG or MetaCyc, so a group may be only a fragment of its pathway.

1. Glycolate oxidase (GLYCTO1), EC 1.1.3.15
   Glycolate + O2 -> Glyoxylate + Hydrogen peroxide  (cytosol)

2. Glyoxylate oxidase (GLXO1)
   Glyoxylate + H2O + NAD+ -> 2 H+ + NADH + Oxalate  (cytosol)
   Genes: WP_019990902.1

3. Glycine oxidase (GLYO1), EC 1.4.3.19, 1.4.3.3
   Glycine + H2O + O2 -> Glyoxylate + Hydrogen peroxide + Ammonium  (cytosol)
   Genes: WP_019987475.1

Genes: WP_019990902.1, WP_019987475.1